One subsystem of AGORA2 Staphylococcus aureus subsp aureus H29, a genome-scale metabolic model of Staphylococcus aureus subsp aureus H29, version 2.01: 3 reactions and 4 genes.

- NAD+ + Prephenate -> 3-(4-hydroxyphenyl)pyruvate + CO2 + NADH in the cytosol. prephenate dehydrogenase (EC 1.3.1.12), encoded by 1258575.3.951_15.peg.
- 2-Oxoglutarate + L-tyrosine <-> 3-(4-hydroxyphenyl)pyruvate + L-glutamate in the cytosol. Tyrosine Transaminase (EC 2.6.1.1, 2.6.1.5, 2.6.1.57, 2.6.1.9), encoded by 1258575.3.243_21.peg or 1258575.3.629_17.peg.
- NADP+ + Prephenate -> 3-(4-hydroxyphenyl)pyruvate + CO2 + NADPH in the cytosol. PrephenateNADP+ oxidoreductase(decarboxylating) (EC 1.3.1.13), encoded by D835_RS0105280.

Genes: 1258575.3.951_15.peg, D835_RS0105280, 1258575.3.243_21.peg, 1258575.3.629_17.peg

Subsystem: Tyrosine metabolism